A KEGG organism pathway
Organism: Cellulomonas sp. PSBB021 (Prokaryotes > Bacteria > Actinomycetota > Cellulomonas)
Genes are placed on KEGG's reference pathway by orthology. The organism may not use every step.

## Reactions
  Acarbose => Acarbose 7IV-phosphate. ATP + Acarbose <=> ADP + Acarbose 7IV-phosphate (R11184, EC 2.7.1.187). Catalysed by acarbose 7IV-phosphotransferase: CBP52_06665.
  D-Glucose 1-phosphate => dTDP-glucose. dTTP + D-Glucose 1-phosphate <=> Diphosphate + dTDP-glucose (R02328, EC 2.7.7.24). Catalysed by glucose-1-phosphate thymidylyltransferase: CBP52_16535.
  dTDP-glucose => dTDP-4-oxo-6-deoxy-D-glucose. dTDP-glucose <=> dTDP-4-oxo-6-deoxy-D-glucose + H2O (R06513, EC 4.2.1.46). Catalysed by dTDP-glucose 4,6-dehydratase: CBP52_16515.

The pathway described above: Acarbose and validamycin biosynthesis - Cellulomonas sp. PSBB021
KEGG pathway cez00525
Class: Metabolism > Biosynthesis of other secondary metabolites
